1263002.0 (lanl/friendlyNets): Phenylalanine metabolism
Organism: Firmicutes bacterium CAG:124
3 reactions and 3 genes.
The model file names no subsystems; reactions are grouped by the subsystem or pathway that their identifiers have in BiGG, VMH, KEGG or MetaCyc, so a group may be only a fragment of its pathway.

reaction | equation | compartment | EC | gene rule | PMID
2-phenylacetamide amidohydrolase | 2-Phenylacetamide + H2O + H+ <-> PACT + NH3 | cytosol | 3.5.1.4 | CCY40258.1 | -
L-Phenylalanine:2-oxoglutarate aminotransferase | 2-Oxoglutarate + L-Phenylalanine <-> L-Glutamate + Phenylpyruvate | cytosol | 2.6.1.1, 2.6.1.5, 2.6.1.57 | CCY40305.1 or CCY39691.1 | -
rxn00970 | 2 H2O + NAD + 4-Coumarate -> 4-Hydroxybenzoate + NADH + Acetate + 2 H+ | cytosol | - | - | -